Ubiquinone and other terpenoid-quinone biosynthesis in Listeria fleischmannii 1991
Subsystem of 1430899.3 (emmamglass/ProbioticsAndWomensHealth), a genome-scale metabolic model of Listeria fleischmannii 1991. It holds 20 reactions and 20 genes.
The model file names no subsystems; reactions are grouped by the subsystem or pathway that their identifiers have in BiGG, VMH, KEGG or MetaCyc, so a group may be only a fragment of its pathway.
Identifiers like lmf:LMOf2365_1700 are KEGG genes, often of other species, which seem to stand in for this genome's matching genes.

reaction | equation | compartment | EC | gene rule | PMID
rxn19940_c: Menf | Chorismate <-> Isochorismate | cytosol | 5.4.4.2, 5.4.99.6 | lmf:LMOf2365_1700 | -
rxn17648_c: Sephchc Synthase | 2-Oxoglutarate + H+ + Isochorismate -> 2-Succinyl-5-enolpyruvyl-6-hydroxy-3-cyclohexene-1-carboxylate + CO2 | cytosol | 2.2.1.9 | lmt:LMRG_01292 | -
rxn25492_c: 5-Enolpyruvoyl-6-Hydroxy-2-Succinylcyclohex-3-Ene-1-Carboxylate Pyruvate-Lyase [(1R,6R)-6-Hydroxy-2-Succinylcyclohexa-2,4-Diene-1-Carboxylate-Forming] | 2-Succinyl-5-enolpyruvyl-6-hydroxy-3-cyclohexene-1-carboxylate -> SHCHC + Pyruvate | cytosol | 4.2.99.20 | bfx:BC359_03290 | -
rxn20471_c: (1R,6R)-6-hydroxy-2-succinylcyclohexa-2,4-diene-1-carboxylate hydrolyase (2-succinylbenzoate-forming) | SHCHC -> H2O + Succinylbenzoate | cytosol | 4.2.1.113 | lmf:LMOf2365_2493 | -
rxn02831_c: O-Succinylbenzoate:CoA ligase (AMP-forming) | Succinylbenzoate + ATP + CoA -> Succinylbenzoyl-CoA + PPi + AMP + H+ | cytosol | 6.2.1.26 | lwi:UE46_10300 | -
rxn32673_c: Naphthoate Synthase | Succinylbenzoyl-CoA + H+ <-> 1,4-Dihydroxy-2-naphthoyl-CoA + H2O | cytosol | 4.1.3.36 | lgz:NCTC10812_01203 | -
rxn25494_c: 1,4-dihydroxy-2-naphthoyl-CoA hydrolase | H2O + 1,4-Dihydroxy-2-naphthoyl-CoA -> 1-4-Dihydroxy-2-naphthoate + CoA + H+ | cytosol | 3.1.2.28 | lwi:UE46_02875 | -
rxn04673_c: rxn04673 | Phytyl diphosphate + 1-4-Dihydroxy-2-naphthoate -> Demethylphylloquinone + CO2 + PPi + 2 H+ | cytosol | 2.5.1.- | cml:BN424_3470 or lsg:lse_1645 | -
rxn04674_c: rxn04674 | Demethylphylloquinone + S-Adenosyl-L-methionine -> Vitamin K1 + S-Adenosyl-homocysteine + H+ | cytosol | 2.1.1.163 | efc:EFAU004_02307 or lmj:LMOG_01310 or rub:GBA63_22220 | -
rxn15783_c: R08774 | 2-Polyprenyl-6-methoxy-1,4-benzoquinone + S-Adenosyl-L-methionine <-> 2-Polyprenyl-3-methyl-6-methoxy-1,4-benzoquinone + S-Adenosyl-homocysteine + H+ | cytosol | 2.1.1.201 | efc:EFAU004_02307 or lmj:LMOG_01310 or rub:GBA63_22220 | -
rxn06831_c: S-Adenosyl-L-Methione:Demethylmenaquinone Methyltransferase | 2dmmq7 + S-Adenosyl-L-methionine <-> S-Adenosyl-homocysteine + H+ + mql7 | cytosol | 2.1.1.163 | efc:EFAU004_02307 or lmj:LMOG_01310 or rub:GBA63_22220 | -
rxn16584_c: S-adenosyl-L-methione:demethylmenaquinol methyltransferase | Demethylmenaquinol + S-Adenosyl-L-methionine <-> S-Adenosyl-homocysteine + H+ + Menaquinol | cytosol | 2.1.1.163 | efc:EFAU004_02307 or lmj:LMOG_01310 or rub:GBA63_22220 | -
rxn32357_c: R05614 | 2-Octaprenyl-3-methyl-5-hydroxy-6-methoxy-1,4-benzoquinone + S-Adenosyl-L-methionine <-> Ubiquinone-8 + S-Adenosyl-homocysteine + 3 H+ | cytosol | 2.1.1.64 | arv:C7N77_12565 | -
rxn03395_c: S-Adenosyl-L-Methionine:3-(All-Trans-Octaprenyl)Benzene-1,2-Diol 2-O-Methyltransferase | 2-Octaprenyl-6-hydroxyphenol + S-Adenosyl-L-methionine <-> 2-Octaprenyl-6-methoxyphenol + S-Adenosyl-homocysteine + H+ | cytosol | 2.1.1.222 | arv:C7N77_12565 | -
rxn33220_c: S-Adenosyl-L-Methionine:3-Polyprenylcatechol 1-O-Methyltransferase; | 3-Polyprenylcatechol + S-Adenosyl-L-methionine <-> 2-Polyprenyl-6-methoxyphenol + S-Adenosyl-homocysteine + H+ | cytosol | 2.1.1.-, 2.1.1.222 | arv:C7N77_12565 | -
rxn15785_c: R08781 | 2-Polyprenyl-3-methyl-5-hydroxy-6-methoxy-1,4-benzoquinone + S-Adenosyl-L-methionine <-> S-Adenosyl-homocysteine + Q | cytosol | 2.1.1.114, 2.1.1.64 | arv:C7N77_12565 | -
rxn11156_c: Nadh:Menaquinone Oxidoreductase | NADH + H+ + mql7 <-> NAD + Menaquinol | cytosol | 1.6.5.2 | ooe:OEOE_1767 or dgi:Desgi_2643 | -
rxn37937_c: Tyrosine Transaminase | L-Tyrosine + 2-Oxoglutarate <-> p-hydroxyphenylpyruvate + L-Glutamate | cytosol | 2.6.1.1, 2.6.1.5, 2.6.1.57 | lin:hisC or lmh:LMHCC_0660 or mdv:C5Q96_00430 or pfu:PF0522 | -
rxn03397_c | 2-Octaprenyl-6-methoxy-1,4-benzoquinone + S-Adenosyl-L-methionine -> 2-Octaprenyl-3-methyl-6-methoxy-1,4-benzoquinone + S-Adenosyl-homocysteine + H+ | cytosol | 2.1.1.201 | efc:EFAU004_02307 or lmj:LMOG_01310 or rub:GBA63_22220 | -
rxn00965_c: 4-Hydroxybenzoyl-CoA hydrolase | 4-Hydroxybenzoyl-CoA + H2O -> 4-Hydroxybenzoate + CoA + H+ | cytosol | 3.1.2.23 | pst:PSPTO_3976 | -